Generic genome-scale metabolic model of Homo sapiens (saracardoso/Metabolic_Models): Phenylalanine, tyrosine and tryptophan biosynthesis
Organism: Homo sapiens
106 reactions and 109 genes.

reaction | equation | compartment | EC | gene rule | PMID
HMR_3940 | O2 + phenylalanine + tetrahydrobiopterin -> dihydrobiopterin + H2O + tyrosine | cytosol | 1.14.16.1 | PAH | 3298976, 4074362
HMR_6728: L-Tyrosine, Tetrahydrobiopterin:Oxygen Oxidoreductase (3-Hydroxylating) | O2 + tetrahydrobiopterin + tyrosine -> dihydrobiopterin + H2O + L-dopa | cytosol | 1.14.16.2 | TH | -
HMR_6730 | L-dopa + SAM -> 3-O-methyldopa + H+ + SAH | cytosol | 2.1.1.6 | COMT or LRRC51 or TOMT | 12075857
HMR_6731 | H+ + L-dopa -> CO2 + dopamine | cytosol | 4.1.1.28 | DDC | -
HMR_6734 | H2O + salsolinol <-> acetaldehyde + dopamine | cytosol | - | - | 8891913, 10556560, 8891913, 10556560, 8891913, 10556560
HMR_6765 | 3-methoxytyramine + acetaldehyde <-> H2O + N-methylsalsolinol | cytosol | - | - | 8891913, 10556560, 8891913, 8891913, 10556560, 10556560
HMR_6738 | H2O + salsolinol-1-carboxylate <-> dopamine + pyruvate | cytosol | - | - | 10556560, 10556560, 8891914, 8891914, 8891914, 10556560
HMR_6741 | ascorbate + dopamine + O2 -> dehydroascorbic acid + H2O + noradrenaline | cytosol | 1.14.17.1 | DBH | -
HMR_6742 | 4,6,7-trihydroxy-1,2,3,4-tetrahydroisoquinoline + H2O <-> formaldehyde + noradrenaline | cytosol | - | - | 8891913
HMR_6807 | 6,7-dihydroxy-1,2,3,4-tetrahydroisoquinoline + H2O <-> dopamine + formaldehyde | cytosol | - | - | 8891913
HMR_6758 | dopamine + H2O + O2 -> 3,4-dihydroxyphenylacetaldehyde + H+ + H2O2 + NH3 | cytosol | 1.4.3.4, 1.4.3.6, 1.4.3.21, 1.4.3.22 | AOC1 or MAOB or AOC3 or AOC2 or MAOA | -
HMR_6760 | 3,4-dihydroxyphenylacetaldehyde + H2O + NAD+ -> 3,4-dihydroxyphenylacetate + 2 H+ + NADH | cytosol | 1.2.1.5 | ALDH3B1 or ALDH3A1 or ALDH3B2 or ALDH1A3 | -
HMR_6762 | 3,4-dihydroxyphenylacetate + SAM -> H+ + homovanillate + SAH | cytosol | 2.1.1.6 | COMT or LRRC51 or TOMT | -
HMR_6761 | 3,4-dihydroxyphenylacetaldehyde + H2O + NADP+ -> 3,4-dihydroxyphenylacetate + 2 H+ + NADPH | cytosol | 1.2.1.5 | ALDH3B1 or ALDH3A1 or ALDH3B2 or ALDH1A3 | -
HMR_6763 | dopamine + SAM -> 3-methoxytyramine + H+ + SAH | cytosol | 2.1.1.6 | COMT or LRRC51 or TOMT | -
HMR_6764 | 3-methoxytyramine + H2O + O2 -> 3-methoxy-4-hydroxyphenylacetaldehyde + H+ + H2O2 + NH3 | cytosol | 1.4.3.4 | MAOB or MAOA | -
HMR_6766 | 3-methoxy-4-hydroxyphenylacetaldehyde + H2O + NAD+ -> 2 H+ + homovanillate + NADH | cytosol | 1.2.1.5 | ALDH3B1 or ALDH3A1 or ALDH3B2 or ALDH1A3 | 17379813, 18621017
HMR_6767 | 3-methoxy-4-hydroxyphenylacetaldehyde + H2O + NADP+ -> 2 H+ + homovanillate + NADPH | cytosol | 1.2.1.5 | ALDH3B1 or ALDH3A1 or ALDH3B2 or ALDH1A3 | 1898068
HMR_6808 | dopamine + H2O2 -> dopamine-O-quinone + 2 H2O | cytosol | 1.11.1.7 | PRDX6 or EPX or PXDN or PXDNL or LPO | 9164836
HMR_6811 | 5-S-glutathionyl-dopamine <-> dopamine-O-quinone + GSH | cytosol | 2.5.1.18 | MGST1 or GSTO2 or GSTP1 or MGST2 or GSTT2 or GSTZ1 or GSTT2B or GSTM1 or GSTM5 or GSTM3 or MGST3 or GSTO1 or HPGDS or GSTM4 or GSTA4 or GSTA3 or GSTA5 or GSTK1 or GSTM2 or GSTA1 or GSTA2 | 9164836, 10903891
HMR_6813 | dopamine-O-quinone + H2O2 -> dopaminochrome + H+ + 2 H2O | cytosol | 1.11.1.7, 1.11.1.8, 1.11.2.2 | MPO or TPO or PRDX6 or EPX or LPO | -
HMR_6817 | dopaminochrome + H+ + NADPH <-> leukoaminochrome + NADP+ | cytosol | 1.6.5.5 | CRYZ | 9164836
HMR_6883 | 5-S-glutathionyl-L-dopa <-> GSH + L-dopaquinone | cytosol | 2.5.1.18 | MGST1 or GSTO2 or GSTP1 or MGST2 or GSTT2 or GSTZ1 or GSTT2B or GSTM1 or GSTM5 or GSTM3 or MGST3 or GSTO1 or HPGDS or GSTM4 or GSTA4 or GSTA3 or GSTA5 or GSTK1 or GSTM2 or GSTA1 or GSTA2 | 10903891, 10903891, 10903891, 10903891
HMR_6875 | 2-carboxy-2,3-dihydro-5,6-dihydroxyindole + H+ <-> L-dopaquinone | cytosol | - | - | 11744399
HMR_6876: HMR 6876 | 2-carboxy-2,3-dihydro-5,6-dihydroxyindole + L-dopaquinone <-> L-dopa + L-dopachrome | cytosol | - | - | 11744399
HMR_6888 | L-dopachrome -> 5,6-dihydroxyindole-2-carboxylate | cytosol | 5.3.3.12 | DCT | -
HMR_6877 | 5-S-cysteinyldopa <-> cysteine + L-dopaquinone | cytosol | - | - | 8931873, 8819121, 8819121, 8931873, 8819121, 8931873
HMR_6743 | noradrenaline + SAM -> adrenaline + H+ + SAH | cytosol | 2.1.1.28 | PNMT | -
HMR_6745 | adrenaline + H2O + O2 -> 3,4-dihydroxymandelaldehyde + H2O2 + methylamine | cytosol | 1.4.3.4 | MAOB or MAOA | -
HMR_6753 | 3,4-dihydroxymandelaldehyde + H2O + NAD+ -> 3,4-dihydroxymandelate + 2 H+ + NADH | cytosol | 1.2.1.5 | ALDH3B1 or ALDH3A1 or ALDH3B2 or ALDH1A3 | 10424772, 11958479, 3466164
HMR_6755: Catechol O-Methyltransferase | 3,4-dihydroxymandelate + SAM <-> H+ + SAH + vanillylmandelate | cytosol | 2.1.1.6 | COMT or LRRC51 or TOMT | -
HMR_6754 | 3,4-dihydroxymandelaldehyde + H2O + NADP+ -> 3,4-dihydroxymandelate + 2 H+ + NADPH | cytosol | 1.2.1.5 | ALDH3B1 or ALDH3A1 or ALDH3B2 or ALDH1A3 | 11790142, 12604221
HMR_6756 | 3,4-dihydroxymandelaldehyde + H+ + NADH <-> 3,4-dihydroxyphenylethyleneglycol + NAD+ | cytosol | 1.1.1.1 | ADHFE1 or ADH6 or ADH1A or ADH7 or ADH1B or ADH5 or ADH4 or ADH1C | -
HMR_6746 | adrenaline + SAM -> H+ + L-metanephrine + SAH | cytosol | 2.1.1.6 | COMT or LRRC51 or TOMT | -
HMR_6747: L-Metanephrine:Oxygen Oxidoreductase (Deaminating) (Flavin-Containing) | H2O + L-metanephrine + O2 -> 3-methoxy-4-hydroxyphenylglycolaldehyde + H2O2 + methylamine | cytosol | 1.4.3.4 | MAOB or MAOA | -
HMR_6748 | 3-methoxy-4-hydroxyphenylglycolaldehyde + H2O + NAD+ -> 2 H+ + NADH + vanillylmandelate | cytosol | 1.2.1.5 | ALDH3B1 or ALDH3A1 or ALDH3B2 or ALDH1A3 | 17379813, 18621017
HMR_6749 | 3-methoxy-4-hydroxyphenylglycolaldehyde + H2O + NADP+ -> 2 H+ + NADPH + vanillylmandelate | cytosol | 1.2.1.5 | ALDH3B1 or ALDH3A1 or ALDH3B2 or ALDH1A3 | 17379813, 18621017
HMR_6750 | noradrenaline + SAM -> H+ + normetanephrine + SAH | cytosol | 2.1.1.6 | COMT or LRRC51 or TOMT | -
HMR_6751 | H2O + normetanephrine + O2 -> 3-methoxy-4-hydroxyphenylglycolaldehyde + H+ + H2O2 + NH3 | cytosol | 1.4.3.4 | MAOB or MAOA | -
HMR_6752 | H2O + noradrenaline + O2 -> 3,4-dihydroxymandelaldehyde + H+ + H2O2 + NH3 | cytosol | 1.4.3.4 | MAOB or MAOA | -
HMR_6729: L-Tyrosine:Oxygen Oxidoreductase | 2 H+ + O2 + tyrosine -> H2O + L-dopa | cytosol | 1.14.18.1 | TYR | -
HMR_6768 | AKG + tyrosine -> 4-hydroxyphenylpyruvate + glutamate | cytosol | 2.6.1.1, 2.6.1.5, 2.6.1.57 | GOT1 or GOT2 or TAT | 15865, 3207426, 4396841, 7719646, 7999802
HMR_6772 | 4-hydroxyphenylpyruvate + O2 -> CO2 + homogentisate | cytosol | 1.13.11.27 | HPD | 2014797, 3037254, 4627454
HMR_6774 | homogentisate + O2 -> 4-maleylacetoacetate + H+ | cytosol | 1.13.11.5 | HGD | 7705358, 9244427
HMR_6776 | 4-maleylacetoacetate -> fumarylacetoacetate | cytosol | 5.2.1.2 | GSTZ1 | -
HMR_6778 | fumarylacetoacetate + H2O -> acetoacetate + fumarate + H+ | cytosol | 3.7.1.2 | FAH | 8364576
HMR_6782: (R)-4-Hydroxyphenyllactate Dehydrogenase | 4-hydroxyphenylpyruvate + H+ + NADH -> 4-hydroxyphenyllactate + NAD+ | cytosol | 1.1.1.222, 1.1.1.237 | - | -
HMR_6783 | 4-hydroxyphenyllactate -> 4-coumarate + H2O | cytosol | - | - | -
HMR_6784 | 4-coumarate + ATP + CoA -> 4-coumaroyl-CoA + AMP + PPi | cytosol | 6.2.1.12 | - | -
HMR_6785: HMR 6785 | 4-coumaroyl-CoA + CoA + H2O + NAD+ -> 4-hydroxybenzoyl-CoA + acetyl-CoA + H+ + NADH | cytosol | - | - | -
HMR_6786: 4-Hydroxybenzoyl Coenzyme A Hydrolase | 4-hydroxybenzoyl-CoA + H2O -> 4-hydroxybenzoate + CoA + H+ | cytosol | 3.1.2.23 | - | -
HMR_4222 | 4-hydroxy-2-quinolinecarboxylic acid + glutamate + H2O <-> AKG + kynurenine | cytosol | 2.6.1.7 | AADAT or KYAT3 or KYAT1 | 10756023, 10756023
HMR_4244 | 3-hydroxy-L-kynurenine + AKG -> 4-(2-amino-3-hydroxyphenyl)-2,4-dioxobutanoate + glutamate | cytosol | 2.6.1.7 | AADAT or KYAT3 or KYAT1 | 1017797
HMR_4245 | 4-(2-amino-3-hydroxyphenyl)-2,4-dioxobutanoate -> H2O + xanthurenate | cytosol | - | - | 18124509, 6027578
HMR_4246 | 3-hydroxy-L-kynurenine + AKG <-> glutamate + H2O + xanthurenate | cytosol | 2.6.1.7 | AADAT or KYAT3 or KYAT1 | 10559215, 8908429
HMR_6725 | AKG + phenylalanine <-> glutamate + phenylpyruvate | cytosol | 2.6.1.1, 2.6.1.5, 2.6.1.57 | GOT1 or GOT2 or TAT | -
HMR_6726 | O2 + phenylpyruvate -> 2-hydroxyphenylacetate + CO2 | cytosol | 1.13.11.27 | HPD | -
HMR_4220 | 3-hydroxy-L-kynurenine + H2O + NADP+ <-> H+ + kynurenine + NADPH + O2 | cytosol | 1.14.13.9 | KMO | -
HMR_4224 | H2O + kynurenine -> alanine + anthranilate + H+ | cytosol | 3.7.1.3 | KYNU | 12850267, 2243296, 2732805, 377059, 501446, 6027578, 6466295
HMR_6720 | 2 H+ + kynurenine + UDP-glucuronate -> 3-hydroxykynurenine-O-beta-D-glucoside + UDP | cytosol | - | - | -
HMR_6721 | 3-hydroxykynurenine-O-beta-D-glucoside + NADH -> 4-(2-amino-3-hydroxyphenyl)-4-oxobutanoic acid-O-glucoside + NAD+ + NH3 | cytosol | 3.5.4.- | - | 10409626
HMR_6770 | H2O + O2 + tyrosine -> 4-hydroxyphenylpyruvate + H+ + H2O2 + NH3 | cytosol | 1.4.3.2 | IL4I1 | 15865, 3207426, 4396841, 7719646, 7999802
HMR_6787 | H+ + tyrosine -> CO2 + tyramine | cytosol | 4.1.1.28 | DDC | -
HMR_6789 | H2O + O2 + tyramine -> 4-hydroxyphenylacetaldehyde + H+ + H2O2 + NH3 | cytosol | 1.4.3.4, 1.4.3.21 | AOC1 or MAOB or AOC3 or AOC2 or MAOA | -
HMR_6790 | 4-hydroxyphenylacetaldehyde + H2O + NAD+ -> 4-hydroxyphenylacetate + 2 H+ + NADH | cytosol | 1.2.1.5 | ALDH3B1 or ALDH3A1 or ALDH3B2 or ALDH1A3 | -
HMR_6791 | 4-hydroxyphenylacetaldehyde + H2O + NADP+ -> 4-hydroxyphenylacetate + 2 H+ + NADPH | cytosol | 1.2.1.5 | ALDH3B1 or ALDH3A1 or ALDH3B2 or ALDH1A3 | -
HMR_6874: L-Tyrosine, L-Dopa:Oxygen Oxidoreductase | O2 + tyrosine -> H2O + L-dopaquinone | cytosol | 1.14.18.1 | TYR | -
HMR_4214 | O2 + tryptophan -> L-formylkynurenine | cytosol | 1.13.11.11, 1.13.11.52 | IDO1 or TDO2 or IDO2 | 10564724, 446865, 7514170
HMR_4216 | H2O + L-formylkynurenine -> formate + H+ + kynurenine | cytosol | 3.5.1.49, 3.5.1.9 | AFMID | -
HMR_4218 | H2O + L-formylkynurenine -> alanine + formylanthranilate + H+ | cytosol | 3.7.1.3 | KYNU | 11354681, 162555, 17334708, 1772066
HMR_4219 | formylanthranilate + H2O -> anthranilate + formate + H+ | cytosol | 3.5.1.9 | AFMID | 4140137, 4190298
HMR_4225 | 3-hydroxy-L-kynurenine + H2O -> 3-hydroxyanthranilate + alanine | cytosol | 3.7.1.3 | KYNU | -
HMR_4231 | 2-amino-3-carboxymuconate semialdehyde + H+ -> 2-aminomuconate semialdehyde + CO2 | cytosol | 4.1.1.45 | ACMSD | 12140278
HMR_4232 | 2-aminomuconate semialdehyde <-> H+ + H2O + picolinic acid | cytosol | - | - | 9291104
HMR_4233 | 2-aminomuconate semialdehyde + H2O + NAD+ -> 2-aminomuconate + 2 H+ + NADH | cytosol | 1.2.1.32 | - | -
HMR_4235 | 2-aminomuconate + H2O + NADPH -> 2-oxoadipate + NADP+ + NH3 | cytosol | 1.5.1.- | - | -
HMR_4242 | glutaryl-CoA + H+ + ubiquinone -> CO2 + crotonyl-CoA + ubiquinol | mitochondria | 1.3.8.6 | GCDH | 3081514
HMR_4243 | FAD + glutaryl-CoA + H+ -> CO2 + crotonyl-CoA + FADH2 | mitochondria | 1.3.8.6 | GCDH | -
HMR_6707 | H+ + tryptophan -> CO2 + tryptamine | cytosol | 4.1.1.28 | DDC | -
HMR_6713 | H2O + O2 + tryptamine -> H+ + H2O2 + indole-3-acetaldehyde + NH3 | cytosol | 1.4.3.4, 1.4.3.22 | AOC1 or MAOB or MAOA | -
HMR_6714 | H2O + indole-3-acetaldehyde + NAD+ -> 2 H+ + indoleacetate + NADH | cytosol | 1.2.1.3 | ALDH3A2 or ALDH2 or ALDH1B1 or ALDH9A1 or ALDH7A1 | -
HMR_6716 | 5-hydroxy-L-tryptophan + O2 -> 5-hydroxy-N-formylkynurenine | cytosol | 1.13.11.52 | IDO1 or IDO2 | -
HMR_6717 | 5-hydroxy-N-formylkynurenine + H2O -> 5-hydroxykynurenine + formate + H+ | cytosol | 3.5.1.9 | AFMID | -
HMR_6718 | 5-hydroxykynurenine + H+ -> 5-hydroxykynurenamine + CO2 | cytosol | 4.1.1.28 | DDC | -
HMR_6719 | 5-hydroxykynurenamine + O2 -> 4,6-dihydroxyquinoline + H+ + H2O2 + NH3 | cytosol | 1.4.3.4 | MAOB or MAOA | -
HMR_6736 | salsolinol + SAM -> H+ + N-methylsalsolinol + SAH | cytosol | 2.1.1.6 | COMT or LRRC51 or TOMT | 10556560, 8891913, 10556560, 8891913, 10556560, 8891913, 10556560, 8891913
HMR_6740 | salsolinol-1-carboxylate -> 1,2-dehydrosalsolinol + CO2 + 2 H+ | cytosol | 4.1.1.28 | DDC | 10556560, 8891913, 10556560, 8891913, 10556560, 8891913, 10556560, 8891913
HMR_6849 | 3,5-diiodo-L-thyronine + NADPH <-> 3-monoiodo-L-thyronine + iodide + NADP+ | endoplasmic reticulum | 1.97.1.10 | DIO2 or DIO1 | -
HMR_6841 | 3,5-diiodo-L-thyronine + iodide + NADP+ <-> NADPH + triiodothyronine | endoplasmic reticulum | 1.97.1.10 | DIO2 or DIO1 | -
HMR_7628: L-Phenylalanine:Oxygen Oxidoreductase (Decarboxylating) | O2 + phenylalanine -> 2-phenylacetamide + CO2 + H2O | cytosol | 1.11.1.7 | PRDX6 or EPX or PXDN or PXDNL or LPO | -
HMR_7756: 2-Phenylacetamide Amidohydrolase | 2-phenylacetamide + H2O -> H+ + NH3 + phenylacetate | cytosol | 3.5.1.4 | FAAH2 | -
HMR_8794 | ATP + CoA + phenylacetate -> AMP + phenylacetyl-CoA + PPi | cytosol | - | - | -
HMR_8795 | glutamine + phenylacetyl-CoA -> CoA + phenylacetylglutamine | cytosol | - | - | -
HMR_8796 | glycine + phenylacetyl-CoA -> CoA + phenylacetylglycine | cytosol | 2.3.1.13 | GLYAT | -
HMR_8539 | O2 + phenylalanine + tetrahydrobiopterin -> 4alpha-hydroxytetrahydrobiopterin + tyrosine | cytosol | 1.14.16.1 | PAH | -
HMR_6826: Thyroxine 5'-Deiodinase | 3,3-diiodo-L-thyronine + iodide + NADP+ <-> NADPH + triiodothyronine | cytosol | 1.97.1.10, 1.97.1.11 | DIO3 or DIO2 or DIO1 | -
HMR_6854: L-Thyroxine Iodohydrolase (Reducing) | iodide + NADP+ + triiodothyronine <-> NADPH + thyroxine | cytosol | 1.97.1.10 | DIO2 or DIO1 | -
HMR_6829 | 3,3-diiodo-L-thyronine + PAPS -> 3,3-diiodo-L-thyronine-4-O-sulfate + H+ + PAP | cytosol | 2.8.2.- | NDST1 or UST or CHST10 or CHST8 or SULT4A1 or CHST5 or HS6ST1 or NDST4 or CHST4 or CHST7 or HS2ST1 or CHST9 or GAL3ST2 or NDST3 or NDST2 or HS6ST2 or SULT1B1 or CHST2 or GAL3ST3 or CHST6 or HS6ST3 or GAL3ST4 or SULT1C4 or SULT1C2 | 10199779, 9463486, 8767510, 11397879, 12039030
HMR_6831 | 3,3-diiodo-L-thyronine-4-O-sulfate + H2O -> 3,3-diiodo-L-thyronine + H+ + sulfate | cytosol | 3.1.6.2 | STS | 8767510, 2765556, 7263841, 11861502, 3988241
HMR_6834: Thyroxine 5'-Deiodinase | 3,3-diiodo-L-thyronine + iodide + NADP+ <-> NADPH + reverse triiodthyronine | cytosol | 1.97.1.10 | DIO2 or DIO1 | -
HMR_6838: HMR 6838 | PAPS + reverse triiodthyronine -> 3,5,3-triiodothyronine-4-sulfate + H+ + PAP | cytosol | 2.8.2.- | SULT1B1 or SULT1C2 | 10199779, 9463486, 8767510, 11397879, 12039030
HMR_6839: Steryl-Sulfatase | 3,5,3-triiodothyronine-4-sulfate + H2O -> H+ + reverse triiodthyronine + sulfate | cytosol | 3.1.6.2 | STS | 3988241, 8767510, 2765556, 7263841, 11861502
HMR_6844: HMR 6844 | 3,5-diiodo-L-thyronine + PAPS -> 3,5-diiodo-L-thyronine-4-O-sulfate + H+ + PAP | cytosol | 2.8.2.- | SULT1B1 or SULT1C2 | 10199779, 9463486, 8767510, 11397879, 12039030
HMR_6845 | 3,5-diiodo-L-thyronine-4-O-sulfate + H2O -> 3,5-diiodo-L-thyronine + H+ + sulfate | cytosol | 3.1.6.2 | STS | 3988241, 8767510, 2765556, 7263841, 11861502
HMR_6850: HMR 6850 | 3-monoiodo-L-thyronine + PAPS -> 3-monoiodo-L-thyronine-4-O-sulfate + H+ + PAP | cytosol | 2.8.2.- | SULT1B1 or SULT1C2 | 10199779, 9463486, 8767510, 11397879, 12039030
HMR_6851 | 3-monoiodo-L-thyronine-4-O-sulfate + H2O -> 3-monoiodo-L-thyronine + H+ + sulfate | cytosol | 3.1.6.2 | STS | 3988241, 8767510, 2765556, 7263841, 11861502